One subsystem of SRR9222308.asm1 (Gibbons-Lab/2021_microbiome_course_data), a genome-scale metabolic model of an organism or community that the file does not name: 13 reactions and 14 genes.
The model file names no subsystems; reactions are grouped by the subsystem or pathway that their identifiers have in BiGG, VMH, KEGG or MetaCyc, so a group may be only a fragment of its pathway.

reaction | equation | compartment | EC | gene rule | PMID
6PHBG_2 | Cellobiose 6 phosphate C12H21O14P + H2O -> D-Glucose 6-phosphate + D-Glucose + 2 H+ | cytosol | - | k79_100_28 or k79_106_50 or k79_41_105 | -
Maltose 6  phosphate glucosidase | H2O + Maltose 6'-phosphate <-> D-Glucose 6-phosphate + D-Glucose | cytosol | 3.2.1.122 | k79_100_28 or k79_41_105 | -
Beta-glucosidase | Cellobiose + H2O <-> 2 D-Glucose | cytosol | 3.2.1.21, 3.2.1.74 | k79_101_146 or k79_106_50 | -
Beta-glucoside kinase | ATP + Cellobiose + H2O -> ADP + D-Glucose 6-phosphate + D-Glucose + H+ | cytosol | - | k79_6_12 | -
FFSD_2 | H2O + Sucrose 6-phosphate -> Beta-D-fructose + D-Glucose 6-phosphate | cytosol | - | k79_101_110 | -
Glycogen synthase  ADPGlc   4 units | 4 ADPglucose -> 4 ADP + Glycogen 4 units linear glucan + 4 H+ | cytosol | - | k79_74_99 | -
1 4 alpha glucan branching enzyme  glyg4n   bglyg4n | Glycogen 4 units linear glucan -> Branching glycogen 4 units | cytosol | - | k79_38_20 | -
Glycogen debranching enzyme  bglyg4n   glyg4n | Branching glycogen 4 units -> Glycogen 4 units linear glucan | cytosol | - | k79_94_66 | -
Isoamylase | Branching glycogen 4 units + H2O -> Maltotetraose | cytosol | - | k79_94_66 | -
RXN-12960 | ATP + Maltose <-> ADP + H+ + Alpha-maltose 1-phosphate | cytosol | - | k79_47_1 | -
Maltosyltransferase  4 units specific | 2 Alpha-maltose 1-phosphate -> Glycogen 4 units linear glucan + 2 Phosphate | cytosol | - | k79_24_16 | -
Alpha glucosidase | H2O + Maltose -> 2 D-Glucose | cytosol | 3.2.1.20 | k79_19_63 or k79_72_27 | -
MNXR86162 | Maltose + Phosphate -> H2O + Maltose 6'-phosphate | cytosol | - | k79_26_27 | -

Subsystem: Starch and sucrose metabolism